Pathway: ABC transporters - Brucella abortus BER
KEGG pathway babs02010
Organism: Brucella abortus BER (Prokaryotes > Bacteria > Alphaproteobacteria > Brucella)
Projected from a reference pathway through KEGG orthologs, so not all of it need apply to this organism.
Class: Environmental Information Processing > Membrane transport

[Interactions and regulation (reference wiring, genes placed by orthology)]
  Sulfate/Thiosulfate is linked to the complex of cysA + cysW + cysT + DK51_152 [cysP] (relation type not given).
  Orthophosphate is linked to the complex of pstB + pstA + pstC + DK51_1489 [pstS] (relation type not given).
  Lipopolysaccharide is linked to the complex of DK51_921 [wzt] + DK51_920 [wzm] (relation type not given).
  Alkanesulfonate is linked to the complex of DK51_2350 [ssuB]/DK51_2629 [ssuB] + DK51_2351 [ssuC]/DK51_2628 [ssuC] + DK51_2352 [ssuA]/DK51_2630 [ssuA] (relation type not given).
  4-Amino-5-hydroxymethyl-2-methylpyrimidine/N-Formyl-4-amino-5-aminomethyl-2-methylpyrimidine is linked to the complex of DK51_1245 [thiX] + DK51_1243 [thiY] (relation type not given).
  Thiamine is linked to the complex of thiQ + thiP + thiB (relation type not given).
  Fe3+ is linked to the complex of DK51_3087 [afuC]/DK51_3105 [afuC] + DK51_3086 [afuB]/DK51_3107 [afuB] + DK51_3085 [afuA]/DK51_3106 [afuA] (relation type not given).
  Molybdate is linked to the complex of modC + modB + modA (relation type not given).
  L-Cystine is linked to the complex of DK51_3120 [tcyC] + DK51_3121 [tcyB] + DK51_3122 [tcyA] (relation type not given).
  L-Amino acid is linked to the complex of DK51_1661 [aapP]/DK51_707 [aapP] + DK51_708 [aapM] + DK51_710 [aapQ] + DK51_2868 [aapJ]/DK51_711 [aapJ] (relation type not given).
  Lipoprotein is linked to the complex of DK51_635 [lolD] + DK51_636 [lolC_E_F] (relation type not given).
  Mannopine is linked to the complex of DK51_2741 [attB] + DK51_2743 [attA1] + DK51_2740 [attC] + DK51_2742 [attA2] (relation type not given).
  Putrescine is linked to the complex of DK51_1983 [potI] + DK51_1981 [potG] + DK51_1980 [potF] + DK51_1982 [potH] (relation type not given).
  Lipopolysaccharide is linked to the complex of DK51_1294 [lptB] + DK51_764 [lptG] + DK51_763 [lptF] (relation type not given).
  Heme is linked to the complex of ccmA + ccmB + ccmC (relation type not given).
  Maltose/Maltodextrin is linked to DK51_2169 [malK] group (DK51_2169 [malK], DK51_2331 [malK], DK51_1218 [msmX], DK51_2633 [msmX], DK51_3062 [msmX], DK51_3115 [msmX]) (relation type not given).
  Betaine/Choline/L-Proline is linked to the complex of choV/proV + choW/DK51_3069 [proW] + choX/DK51_3070 [proX] (relation type not given).
  Betaine/Choline/L-Proline is linked to the complex of DK51_1233 [opuA] + DK51_1232 [opuBD]/DK51_1234 [opuBD] + DK51_1231 [opuC] (relation type not given).
  Galactose oligosaccharide/Cyclomaltodextrin/Maltodextrin is linked to DK51_2169 [malK] group (relation type not given).
  L-Valine/L-Leucine/L-Isoleucine is linked to the complex of DK51_1820 [livF] group (DK51_1820 [livF], DK51_2270 [livF], DK51_2586 [livF], DK51_2619 [livF], DK51_2640 [livF], DK51_2861 [livF], DK51_3149 [livF]) + DK51_1819 [livG] group (DK51_1819 [livG], DK51_2271 [livG], DK51_2587 [livG], DK51_2620 [livG], DK51_2641 [livG], DK51_2862 [livG], DK51_3150 [livG]) + DK51_1818 [livM] group (DK51_1818 [livM], DK51_2588 [livM], DK51_2621 [livM], DK51_2859 [livM]) + DK51_1817 [livH] group (DK51_1817 [livH], DK51_2272 [livH], DK51_2589 [livH], DK51_2622 [livH], DK51_2642 [livH], DK51_2860 [livH], DK51_3153 [livH]) + DK51_1431 [livK] group (DK51_1431 [livK], DK51_1822 [livK], DK51_1824 [livK], DK51_187 [livK], DK51_2264 [livK], DK51_2273 [livK], DK51_2624 [livK], DK51_2643 [livK], DK51_2863 [livK], DK51_3154 [livK]) (relation type not given).
  Melibiose/Raffinose/Isomaltotriose is linked to the complex of DK51_1218 [msmX] group (DK51_1218 [msmX], DK51_2633 [msmX], DK51_3062 [msmX], DK51_3115 [msmX]) + DK51_2171 [msmG] + DK51_2172 [msmF] + DK51_2173 [msmE] (relation type not given).
  Mannitol/D-Sorbitol is linked to DK51_2169 [malK] group (relation type not given).
  D-Methionine is linked to the complex of DK51_2856 [metN] + DK51_2855 [metI] + DK51_1454 [metQ]/DK51_2857 [metQ] (relation type not given).
  Sucrose/Maltose/alpha,alpha-Trehalose is linked to DK51_1218 [msmX] group (relation type not given).
  Oligopeptide is linked to the complex of nikE + DK51_2157 [oppC] + DK51_2156 [oppB] + DK51_2154 [oppA]/DK51_2155 [oppA] (relation type not given).
  Dipeptide/Heme/5-Aminolevulinate is linked to the complex of DK51_2007 [dppF] + DK51_2006 [dppD] + DK51_2005 [dppC] + DK51_2004 [dppB] + DK51_2002 [dppA]/DK51_2003 [dppA] (relation type not given).
  alpha,alpha-Trehalose/Maltose is linked to the complex of DK51_2169 [malK]/DK51_2331 [malK] + DK51_2332 [thuG] + DK51_2334 [thuF] + DK51_2335 [thuE] (relation type not given).
  Nickel(2+) is linked to the complex of nikE + nikD + nikC + nikB + DK51_3006 [nikA]/DK51_3007 [nikA] (relation type not given).
  Cellobiose is linked to DK51_1218 [msmX] group (relation type not given).
  alpha-1,5-L-Arabinobiose/alpha-1,5-L-Arabinotriose/alpha-1,5-L-Arabinotetraose is linked to DK51_1218 [msmX] group (relation type not given).
  Chitobiose is linked to DK51_1218 [msmX] group (relation type not given).
  Phospholipid is linked to the complex of DK51_449 [mlaF] + DK51_450 [mlaE] + DK51_448 [mlaD] (relation type not given).
  D-Glucose/D-Mannose is linked to the complex of DK51_1218 [msmX] group + DK51_3114 [gtsC] + DK51_3113 [gtsB] + DK51_3112 [gtsA] (relation type not given).
  Adenosine/Inosine/Uridine is linked to the complex of DK51_2129 [bmpA]/DK51_2605 [bmpA] + DK51_2128 [nupC]/DK51_2608 [nupC] + DK51_2126 [nupA]/DK51_2606 [nupA] + DK51_2127 [nupB]/DK51_2607 [nupB] (relation type not given).
  Zinc cation is linked to the complex of DK51_2697 [znuC] + DK51_2696 [znuB] + DK51_2698 [znuA] (relation type not given).
  D-Xylose is linked to the complex of DK51_2369 [xylG] + DK51_2368 [xylH]/DK51_2664 [xylH] (relation type not given).
  AI-2/D-Ribose/D-Xylose is linked to the complex of ccmA/DK51_2824 [rbsA] + DK51_2825 [rbsC]/DK51_2826 [rbsC]/DK51_901 [rbsC] + DK51_2823 [rbsB] (relation type not given).
  Cobalt ion is linked to the complex of cbiQ + DK51_121 [cbiM] + DK51_118 [cbiO] (relation type not given).
  Nickel is linked to the complex of cbiQ + DK51_121 [cbiM] + DK51_118 [cbiO] + DK51_122 [cbiK] (relation type not given).
  Biotin is linked to DK51_1878 [bioY]/DK51_934 [bioY] (relation type not given).
  Erythritol is linked to the complex of ccmA + DK51_2954 [eryF] + DK51_2955 [eryG] (relation type not given).
  Xylitol is linked to the complex of DK51_1959 [xltA] + DK51_1960 [xltB] + DK51_1961 [xltC] (relation type not given).
  Biotin is linked to DK51_1878 [bioY]/DK51_934 [bioY] (relation type not given).
  sn-Glycerol 3-phosphate is linked to the complex of DK51_3143 [ugpE] + DK51_3144 [ugpA] + DK51_3145 [ugpB] (relation type not given).

[Genes]
  DK51_1819: ABC transporter family protein [K01995]
  DK51_2271: branched-chain amino acid transport system / permease component family protein [K01995]
  DK51_2587: ABC transporter family protein [K01995]
  DK51_2620: ABC transporter family protein [K01995]
  DK51_2641: branched-chain amino acid transport system / permease component family protein [K01995]
  DK51_2862: ABC transporter family protein [K01995]
  DK51_3150: ABC transporter family protein [K01995]
  DK51_1820: ABC transporter family protein [K01996]
  DK51_2270: ABC transporter family protein [K01996]
  DK51_2586: ABC transporter family protein [K01996]
  DK51_2619: ABC transporter family protein [K01996]
  DK51_2640: ABC transporter family protein [K01996]
  DK51_2861: ABC transporter family protein [K01996]
  DK51_3149: ABC transporter family protein [K01996]
  DK51_1817: branched-chain amino acid transport system / permease component family protein [K01997]
  DK51_2272: branched-chain amino acid transport system / permease component family protein [K01997]
  DK51_2589: branched-chain amino acid transport system / permease component family protein [K01997]
  DK51_2622: branched-chain amino acid transport system / permease component family protein [K01997]
  DK51_2642: branched-chain amino acid transport system / permease component family protein [K01997]
  DK51_2860: branched-chain amino acid transport system / permease component family protein [K01997]
  DK51_3153: branched-chain amino acid transport system / permease component family protein [K01997]
  DK51_1818: branched-chain amino acid transport system / permease component family protein [K01998]
  DK51_2588: branched-chain amino acid transport system / permease component family protein [K01998]
  DK51_2621: branched-chain amino acid transport system / permease component family protein [K01998]
  DK51_2859: branched-chain amino acid transport system / permease component family protein [K01998]
  DK51_1431: receptor ligand binding region family protein [K01999]
  DK51_1822: receptor ligand binding region family protein [K01999]
  DK51_1824: receptor ligand binding region family protein [K01999]
  DK51_187: receptor ligand binding region family protein [K01999]
  DK51_2264: receptor ligand binding region family protein [K01999]
  DK51_2273: receptor ligand binding region family protein [K01999]
  DK51_2624: receptor ligand binding region family protein [K01999]
  DK51_2643: periplasmic binding domain protein [K01999]
  DK51_2863: periplasmic binding domain protein [K01999]
  DK51_3154: receptor ligand binding region family protein [K01999]
  choV (DK51_2008): choline ABC transporter, ATP-binding protein [K02000; EC 7.6.2.9]
  proV (DK51_3068): glycine betaine/L-proline transport ATP binding subunit [K02000; EC 7.6.2.9]
  choW (DK51_2009): choline ABC transporter, permease protein [K02001]
  DK51_3069: binding--dependent transport system inner membrane component family protein [K02001]
  choX (DK51_2010): choline ABC transporter, periplasmic binding family protein [K02002]
  DK51_3070: substrate binding domain of ABC-type glycine betaine transport system family protein [K02002]
  DK51_118: ABC transporter family protein [K02006]
  DK51_121: cobalt uptake substrate-specific transmembrane region family protein [K02007]
  cbiQ (DK51_119): cobalt ABC transporter, permease protein CbiQ [K02008]
  DK51_3087: ABC transporter family protein [K02010; EC 7.2.2.7]
  DK51_3105: ABC transporter family protein [K02010; EC 7.2.2.7]
  DK51_3086: binding--dependent transport system inner membrane component family protein [K02011]
  DK51_3107: binding--dependent transport system inner membrane component family protein [K02011]
  DK51_3085: bacterial extracellular solute-binding family protein [K02012]
  DK51_3106: bacterial extracellular solute-binding family protein [K02012]
  modC (DK51_2529): molybdate ABC transporter, ATP-binding protein [K02017; EC 7.3.2.5]
  modB (DK51_2530): molybdate ABC transporter, permease protein [K02018]
  modA (DK51_2531): molybdate ABC transporter, periplasmic molybdate-binding protein [K02020]
  pstB (DK51_1486): phosphate ABC transporter, ATP-binding protein [K02036; EC 7.3.2.1]
  pstC (DK51_1488): phosphate ABC transporter, permease protein PstC [K02037]
  pstA (DK51_1487): phosphate ABC transporter, permease protein PstA [K02038]
  DK51_1489: PBP superfamily domain protein [K02040]
  cysA (DK51_1340): sulfate ABC transporter, ATP-binding family protein [K02045; EC 7.3.2.3]
  cysT (DK51_1342): sulfate ABC transporter, permease protein CysT [K02046]
  cysT (DK51_153): sulfate ABC transporter, permease protein CysT [K02046]
  cysW (DK51_1341): sulfate ABC transporter, permease protein CysW [K02047]
  cysW (DK51_154): sulfate ABC transporter, permease protein CysW [K02047]
  DK51_152: sulfate ABC transporter, sulfate-binding family protein [K02048]
  thiQ (DK51_1841): thiamine ABC transporter, ATP-binding protein [K02062; EC 7.6.2.15]
  thiP (DK51_1842): thiamine/thiamine pyrophosphate ABC transporter, permease protein [K02063]
  thiB (DK51_1843): thiamin/thiamine pyrophosphate ABC transporter, thiamin/thiamine pyrophospate-binding protein [K02064]
  DK51_449: ABC transporter family protein [K02065]
  DK51_450: STAS domain protein [K02066]
  DK51_448: mce related family protein [K02067]
  DK51_2856: ABC transporter family protein [K02071]
  DK51_2855: binding--dependent transport system inner membrane component family protein [K02072]
  DK51_1454: lipo, YaeC family protein [K02073]
  DK51_2857: lipo, YaeC family protein [K02073]
  ccmA (DK51_1356): heme ABC exporter, ATP-binding protein CcmA [K02193; EC 7.6.2.5]
  ccmB (DK51_1355): heme exporter protein CcmB [K02194]
  ccmC (DK51_1354): heme exporter CcmC family protein [K02195]
  ccmD (DK51_1353): heme exporter protein CcmD [K02196]
  DK51_3122: bacterial extracellular solute-binding s, 3 family protein [K02424]
  DK51_6: ABC transporter transmembrane region 2 family protein [K02471]
  DK51_1878: bioY family protein [K03523]
  DK51_934: bioY family protein [K03523]
  DK51_1919: ABC transporter family protein [K05685; EC 7.6.2.-]
  DK51_1920: ftsX-like permease family protein [K05685; EC 7.6.2.-]
  DK51_3145: bacterial extracellular solute-binding family protein [K05813]
  DK51_3144: binding--dependent transport system inner membrane component family protein [K05814]
  DK51_3143: binding--dependent transport system inner membrane component family protein [K05815]
  DK51_1231: substrate binding domain of ABC-type glycine betaine transport system family protein [K05845]
  DK51_1232: putative osmoprotectant uptake system permease protein yehY [K05846]
  DK51_1234: binding--dependent transport system inner membrane component family protein [K05846]
  DK51_1233: ABC transporter family protein [K05847; EC 7.6.2.9]
  DK51_1294: ABC transporter family protein [K06861; EC 7.5.2.5]
  DK51_763: putative permease YjgP/YjgQ family protein [K07091]
  DK51_2129: basic membrane family protein [K07335]
  DK51_2605: basic membrane family protein [K07335]
  DK51_920: ABC-2 type transporter family protein [K09690]
  DK51_921: ABC transporter family protein [K09691; EC 7.5.2.14]
  DK51_636: liporeleasing system, transmembrane, LolC/E family protein [K09808]
  DK51_635: ABC transporter family protein [K09810; EC 7.6.2.-]
  DK51_1625: putative cell division protein FtsX [K09811]
  ftsE (DK51_1624): cell division ATP-binding protein FtsE [K09812]
  DK51_2698: periplasmic solute binding family protein [K09815]
  DK51_2696: ABC 3 transport family protein [K09816]
  DK51_2697: ABC transporter family protein [K09817; EC 7.2.2.20]
  DK51_2868: bacterial extracellular solute-binding s, 3 family protein [K09969]
  DK51_711: bacterial extracellular solute-binding s, 3 family protein [K09969]
  DK51_710: amino ABC transporter, permease, 3-TM region, His/Glu/Gln/Arg/opine family domain protein [K09970]
  DK51_708: amino ABC transporter, permease, 3-TM region, His/Glu/Gln/Arg/opine family domain protein [K09971]
  DK51_1661: ABC transporter family protein [K09972; EC 7.4.2.1]
  DK51_707: ABC transporter family protein [K09972; EC 7.4.2.1]
  DK51_3121: amino ABC transporter, permease, 3-TM region, His/Glu/Gln/Arg/opine family domain protein [K10009]
  DK51_3120: ABC transporter family protein [K10010; EC 7.4.2.1]
  DK51_122: hypothetical protein [K10094]
  DK51_2169: ABC transporter family protein [K10111; EC 7.5.2.-]
  DK51_2331: ABC transporter family protein [K10111; EC 7.5.2.-]
  DK51_1218: ABC transporter family protein [K10112; EC 7.5.2.-]
  DK51_2633: ABC transporter family protein [K10112; EC 7.5.2.-]
  DK51_3062: ABC transporter family protein [K10112; EC 7.5.2.-]
  DK51_3115: ABC transporter family protein [K10112; EC 7.5.2.-]
  DK51_2173: bacterial extracellular solute-binding family protein [K10117]
  DK51_2172: binding--dependent transport system inner membrane component family protein [K10118]
  DK51_2171: binding--dependent transport system inner membrane component family protein [K10119]
  DK51_2335: bacterial extracellular solute-binding family protein [K10236]
  DK51_2334: binding--dependent transport system inner membrane component family protein [K10237]
  DK51_2332: binding--dependent transport system inner membrane component family protein [K10238]
  DK51_2823: periplasmic binding s and sugar binding domain of LacI family protein [K10439]
  DK51_2825: branched-chain amino acid transport system / permease component family protein [K10440]
  DK51_2826: branched-chain amino acid transport system / permease component family protein [K10440]
  DK51_901: branched-chain amino acid transport system / permease component family protein [K10440]
  DK51_2824: ABC transporter family protein [K10441; EC 7.5.2.7]
  ccmA (DK51_902): heme ABC exporter, ATP-binding protein CcmA [K10441; EC 7.5.2.7]
  DK51_2368: branched-chain amino acid transport system / permease component family protein [K10544]
  DK51_2664: branched-chain amino acid transport system / permease component family protein [K10544]
  DK51_2369: ABC transporter family protein [K10545; EC 7.5.2.10]
  sbpA (DK51_2879): multiple sugar-binding periplasmic protein sbpA [K10546]
  DK51_2881: branched-chain amino acid transport system / permease component family protein [K10547]
  DK51_2880: ABC transporter family protein [K10548; EC 7.5.2.-]
  nikE (DK51_2158): nickel import ATP-binding protein NikE [K10823, K15583]
  nikE (DK51_3011): nickel import ATP-binding protein NikE [K10824; EC 7.2.2.11]
  DK51_1980: bacterial extracellular solute-binding family protein [K11073]
  DK51_1983: binding--dependent transport system inner membrane component family protein [K11074]
  DK51_1982: binding--dependent transport system inner membrane component family protein [K11075]
  DK51_1981: polyamine ABC transporter, ATP-binding family protein [K11076; EC 7.6.2.16]
  DK51_2740: bacterial extracellular solute-binding family protein [K11077]
  DK51_2741: binding--dependent transport system inner membrane component family protein [K11078]
  DK51_2742: binding--dependent transport system inner membrane component family protein [K11079]
  DK51_2743: ABC transporter family protein [K11080]
  DK51_2773: ABC transporter family protein [K11085; EC 7.5.2.6]
  DK51_764: putative permease YjgP/YjgQ family protein [K11720]
  DK51_2002: bacterial extracellular solute-binding s, 5 Middle family protein [K12368]
  DK51_2003: bacterial extracellular solute-binding s, 5 Middle family protein [K12368]
  DK51_2004: binding--dependent transport system inner membrane component family protein [K12369]
  DK51_2005: binding--dependent transport system inner membrane component family protein [K12370]
  DK51_2006: ABC transporter family protein [K12371]
  DK51_2007: ABC transporter family protein [K12372]
  DK51_1433: bacterial extracellular solute-binding s, 5 Middle family protein [K13893]
  DK51_1434: bacterial extracellular solute-binding s, 5 Middle family protein [K13893]
  DK51_1435: binding--dependent transport system inner membrane component family protein [K13894]
  DK51_1436: binding--dependent transport system inner membrane component family protein [K13895]
  nikE (DK51_1437): nickel import ATP-binding protein NikE [K13896]
  DK51_2352: NMT1-like family protein [K15553]
  DK51_2630: ABC transporter, substrate-binding, aliphatic sulfonates family protein [K15553]
  DK51_2351: binding--dependent transport system inner membrane component family protein [K15554]
  DK51_2628: binding--dependent transport system inner membrane component family protein [K15554]
  DK51_2350: ABC transporter family protein [K15555; EC 7.6.2.14]
  DK51_2629: ABC transporter family protein [K15555; EC 7.6.2.14]
  DK51_2154: bacterial extracellular solute-binding s, 5 Middle family protein [K15580]
  DK51_2155: bacterial extracellular solute-binding s, 5 Middle family protein [K15580]
  DK51_2156: binding--dependent transport system inner membrane component family protein [K15581]
  DK51_2157: binding--dependent transport system inner membrane component family protein [K15582]
  DK51_3006: bacterial extracellular solute-binding s, 5 Middle family protein [K15584]
  DK51_3007: bacterial extracellular solute-binding s, 5 Middle family protein [K15584]
  nikB (DK51_3008): nickel ABC transporter, permease subunit NikB [K15585]
  nikC (DK51_3009): nickel ABC transporter, permease subunit NikC [K15586]
  nikD (DK51_3010): nickel import ATP-binding protein NikD [K15587; EC 7.2.2.11]
  DK51_1243: bacterial extracellular solute-binding s, 3 family protein [K15598]
  DK51_1245: binding--dependent transport system inner membrane component family protein [K15599]
  cydC (DK51_2180): thiol reductant ABC exporter, CydC subunit [K16012]
  cydD (DK51_2181): thiol reductant ABC exporter, CydD subunit [K16013]
  DK51_120: putative cobalamin biosynthesis CbiM protein [K16915]
  DK51_2955: periplasmic binding s and sugar binding domain of LacI family protein [K17202]
  DK51_2954: branched-chain amino acid transport system / permease component family protein [K17203]
  ccmA (DK51_2953): heme ABC exporter, ATP-binding protein CcmA [K17204]
  DK51_1961: periplasmic binding s and sugar binding domain of LacI family protein [K17205]
  DK51_1960: branched-chain amino acid transport system / permease component family protein [K17206]
  DK51_1959: ABC transporter family protein [K17207]
  DK51_3112: putative sugar-binding periplasmic protein [K17315]
  DK51_3113: binding--dependent transport system inner membrane component family protein [K17316]
  DK51_3114: binding--dependent transport system inner membrane component family protein [K17317]
  DK51_2038: ABC transporter family protein [K18893]
  DK51_2359: ABC transporter family protein [K19340]
  DK51_2358: ABC-2 transporter family protein [K19341]
  DK51_1343: sulfate ABC transporter, sulfate-binding family protein [K23163]
  DK51_2127: branched-chain amino acid transport system / permease component family protein [K23535]
  DK51_2607: branched-chain amino acid transport system / permease component family protein [K23535]
  DK51_2128: branched-chain amino acid transport system / permease component family protein [K23536]
  DK51_2608: branched-chain amino acid transport system / permease component family protein [K23536]
  DK51_2126: ABC transporter family protein [K23537]
  DK51_2606: ABC transporter family protein [K23537]
  DK51_995: ABC transporter family protein [K24821]
